Pathway: Terpenoid backbone biosynthesis - Bacillus cereus Q1
KEGG pathway bcq00900
Organism: Bacillus cereus Q1 (Prokaryotes > Bacteria > Bacilli > Bacillus)
The steps and any description are KEGG's general ones. This genome's genes are matched to them by orthology.
Class: Metabolism > Metabolism of terpenoids and polyketides

Terpenoids, also known as isoprenoids, are a large class of natural products consisting of isoprene (C5) units. There are two biosynthetic pathways, the mevalonate pathway and the non-mevalonate pathway or the MEP/DOXP pathway, for the terpenoid building blocks: isopentenyl diphosphate (IPP) and dimethylallyl diphosphate (DMAPP). The action of prenyltransferases then generates higher-order building blocks: geranyl diphosphate (GPP), farsenyl diphosphate (FPP), and geranylgeranyl diphosphate (GGPP), which are the precursors of monoterpenoids (C10), sesquiterpenoids (C15), and diterpenoids (C20), respectively. Condensation of these building blocks gives rise to the precursors of sterols (C30) and carotenoids (C40). The MEP/DOXP pathway is absent in higher animals and fungi, but in green plants the MEP/DOXP and mevalonate pathways co-exist in separate cellular compartments. The MEP/DOXP pathway, operating in the plastids, is responsible for the formation of essential oil monoterpenes and linalyl acetate, some sesquiterpenes, diterpenes, and carotenoids and phytol. The mevalonate pathway, operating in the cytosol, gives rise to triterpenes, sterols, and most sesquiterpenes.

## C5 isoprenoid biosynthesis, non-mevalonate pathway (module M00096, complete in this genome)
1. D-Glyceraldehyde 3-phosphate + Pyruvate <=> 1-Deoxy-D-xylulose 5-phosphate. Pyruvate + D-Glyceraldehyde 3-phosphate <=> 1-Deoxy-D-xylulose 5-phosphate + CO2 (R05636, EC 2.2.1.7). Catalysed by 1-deoxy-D-xylulose-5-phosphate synthase: dxs (BCQ_3963).
2. 1-Deoxy-D-xylulose 5-phosphate => 2-C-Methyl-D-erythritol 4-phosphate. 2-C-Methyl-D-erythritol 4-phosphate + NADP+ <=> 1-Deoxy-D-xylulose 5-phosphate + NADPH + H+ (R05688, EC 1.1.1.267). Catalysed by 1-deoxy-D-xylulose-5-phosphate reductoisomerase: dxr (BCQ_3606).
3. 2-C-Methyl-D-erythritol 4-phosphate => 4-(Cytidine 5'-diphospho)-2-C-methyl-D-erythritol. 2-C-Methyl-D-erythritol 4-phosphate + CTP <=> 4-(Cytidine 5'-diphospho)-2-C-methyl-D-erythritol + Diphosphate (R05633, EC 2.7.7.60). Catalysed by 2-C-methyl-D-erythritol 4-phosphate cytidylyltransferase: ispD (BCQ_0099).
4. 4-(Cytidine 5'-diphospho)-2-C-methyl-D-erythritol => 2-Phospho-4-(cytidine 5'-diphospho)-2-C-methyl-D-erythritol. 4-(Cytidine 5'-diphospho)-2-C-methyl-D-erythritol + ATP <=> 2-Phospho-4-(cytidine 5'-diphospho)-2-C-methyl-D-erythritol + ADP (R05634, EC 2.7.1.148). Catalysed by 4-diphosphocytidyl-2-C-methyl-D-erythritol kinase: ispE (BCQ_0052).
5. 2-Phospho-4-(cytidine 5'-diphospho)-2-C-methyl-D-erythritol => 2-C-Methyl-D-erythritol 2,4-cyclodiphosphate. 2-Phospho-4-(cytidine 5'-diphospho)-2-C-methyl-D-erythritol <=> 2-C-Methyl-D-erythritol 2,4-cyclodiphosphate + CMP (R05637, EC 4.6.1.12). Catalysed by 2-C-methyl-D-erythritol 2,4-cyclodiphosphate synthase: ispF (BCQ_0100).
6. 2-C-Methyl-D-erythritol 2,4-cyclodiphosphate => 1-Hydroxy-2-methyl-2-butenyl 4-diphosphate. 2-C-Methyl-D-erythritol 2,4-cyclodiphosphate + 2 Reduced ferredoxin <=> 1-Hydroxy-2-methyl-2-butenyl 4-diphosphate + H2O + 2 Oxidized ferredoxin (R08689, EC 1.17.7.1). Catalysed by (E)-4-hydroxy-3-methylbut-2-enyl-diphosphate synthase: gcpE (BCQ_4064). Alternatively: 1-Hydroxy-2-methyl-2-butenyl 4-diphosphate + H2O + Oxidized flavodoxin <=> 2-C-Methyl-D-erythritol 2,4-cyclodiphosphate + Reduced flavodoxin (R10859, EC 1.17.7.3). Catalysed by (E)-4-hydroxy-3-methylbut-2-enyl-diphosphate synthase: gcpE.
7. 1-Hydroxy-2-methyl-2-butenyl 4-diphosphate => Isopentenyl diphosphate. 1-Hydroxy-2-methyl-2-butenyl 4-diphosphate + 2 Reduced ferredoxin + 2 H+ <=> Isopentenyl diphosphate + 2 Oxidized ferredoxin + H2O (R05884, EC 1.17.7.4). Catalysed by 4-hydroxy-3-methylbut-2-en-1-yl diphosphate reductase: lytB (BCQ_4075).
8. Isopentenyl diphosphate <=> Dimethylallyl diphosphate (R01123, EC 5.3.3.2). Catalysed by isopentenyl-diphosphate Delta-isomerase: fni (BCQ_1569).

## C10-C20 isoprenoid biosynthesis, bacteria (module M00364, complete in this genome)
1. Dimethylallyl diphosphate + Isopentenyl diphosphate => Geranyl diphosphate. Dimethylallyl diphosphate + Isopentenyl diphosphate <=> Diphosphate + Geranyl diphosphate (R01658, EC 2.5.1.1). Catalysed by geranylgeranyl diphosphate synthase, type II: ispA (BCQ_3964).
2. Geranyl diphosphate + Isopentenyl diphosphate => trans,trans-Farnesyl diphosphate. Geranyl diphosphate + Isopentenyl diphosphate <=> Diphosphate + trans,trans-Farnesyl diphosphate (R02003, EC 2.5.1.10). Catalysed by geranylgeranyl diphosphate synthase, type II: ispA.
3. trans,trans-Farnesyl diphosphate + Isopentenyl diphosphate => Geranylgeranyl diphosphate. trans,trans-Farnesyl diphosphate + Isopentenyl diphosphate <=> Diphosphate + Geranylgeranyl diphosphate (R02061, EC 2.5.1.29). Catalysed by geranylgeranyl diphosphate synthase, type II: ispA.

## Further reactions
- Acetyl-CoA <=> Acetoacetyl-CoA. 2 Acetyl-CoA <=> CoA + Acetoacetyl-CoA (R00238, EC 2.3.1.9). Catalysed by acetyl-CoA C-acetyltransferase: BCQ_3424, thl (BCQ_3813), atoB (BCQ_5185).
- 1-Hydroxy-2-methyl-2-butenyl 4-diphosphate => Dimethylallyl diphosphate. Dimethylallyl diphosphate + 2 Oxidized ferredoxin + H2O <=> 1-Hydroxy-2-methyl-2-butenyl 4-diphosphate + 2 Reduced ferredoxin + 2 H+ (R08210, EC 1.17.7.4). Catalysed by 4-hydroxy-3-methylbut-2-en-1-yl diphosphate reductase: lytB.
- trans,trans-Farnesyl diphosphate => di-trans,poly-cis-Undecaprenyl diphosphate. trans,trans-Farnesyl diphosphate + 8 Isopentenyl diphosphate <=> di-trans,poly-cis-Undecaprenyl diphosphate + 8 Diphosphate (R06447, EC 2.5.1.31). Catalysed by undecaprenyl diphosphate synthase: uppS (BCQ_3608).
- trans,trans-Farnesyl diphosphate => all-trans-Heptaprenyl diphosphate. trans,trans-Farnesyl diphosphate + 4 Isopentenyl diphosphate <=> all-trans-Heptaprenyl diphosphate + 4 Diphosphate (R09247, EC 2.5.1.30). Catalysed by heptaprenyl diphosphate synthase component 1: hepS (BCQ_1581); heptaprenyl diphosphate synthase component 2: hepT (BCQ_1583).

## Modules complete in this genome
- C10-C20 isoprenoid biosynthesis, bacteria (M00364)
- C5 isoprenoid biosynthesis, non-mevalonate pathway (M00096)
